Mycolic acid biosynthesis - Chlamydia trachomatis C/TW-3
KEGG pathway ctct00074
Organism: Chlamydia trachomatis C/TW-3 (Prokaryotes > Bacteria > Chlamydiota > Chlamydia)
Projected from a reference pathway through KEGG orthologs, so not all of it need apply to this organism.
Class: Metabolism > Lipid metabolism

[Reactions]
- Malonyl-CoA + Acyl-carrier protein => Malonyl-[acyl-carrier protein]. Malonyl-CoA + Acyl-carrier protein <=> CoA + Malonyl-[acyl-carrier protein] (R01626, EC 2.3.1.39). Catalysed by [acyl-carrier-protein] S-malonyltransferase: CTW3_01295.
- Apo-[acyl-carrier protein] => Acyl-carrier protein. CoA + Apo-[acyl-carrier protein] <=> Adenosine 3',5'-bisphosphate + Acyl-carrier protein (R01625, EC 2.7.8.7). Catalysed by holo-[acyl-carrier protein] synthase: CTW3_00535.

[Other genes on the map]
- CTW3_01285: acyl carrier protein [K02078]
